Pyrimidine synthesis in Staphylococcus aureus subsp aureus VRS11b
Subsystem of AGORA2 Staphylococcus aureus subsp aureus VRS11b, a genome-scale metabolic model of Staphylococcus aureus subsp aureus VRS11b, version 2.01. It holds 23 reactions and 14 genes.

reaction | equation | compartment | EC | gene rule | PMID
CBPS: Carbamoyl-Phosphate Synthase (Glutamine-Hydrolysing) | 2 ATP + L-glutamine + H2O + Bicarbonate => 2 ADP + Carbamoyl phosphate + L-glutamate + 2 H+ + phosphate | cytosol | 6.3.5.5 | 1116225.3.1119_4.peg or 1116225.3.1120_1.peg | -
ASPCT: aspartate carbamoyltransferase | L-aspartate + Carbamoyl phosphate => N-Carbamoyl-L-aspartate + H+ + phosphate | cytosol | 2.1.3.2 | 1116225.3.1117_5.peg | -
DHORTS: Dihydroorotase | (S)-dihydroorotate + H2O <=> N-Carbamoyl-L-aspartate + H+ | cytosol | 3.5.2.3 | 1116225.3.1118_6.peg | -
CTPS2: CTP Synthase (Glutamine) | ATP + L-glutamine + H2O + UTP => ADP + CTP + L-glutamate + 2 H+ + phosphate | cytosol | 6.3.4.2 | 1116225.3.2023_19.peg | -
DHORD2: dihydoorotic acid dehydrogenase (quinone8) | (S)-dihydroorotate + Ubiquinone-8 => Orotate + Ubiquinol-8 | cytosol | 1.3.5.2 | 1116225.3.2475_12.peg | -
OROTPT: Orotidine-5-phosphate pyrophosphate phosphoribosyltransferase | Orotate + 5-Phospho-alpha-D-ribose 1-diphosphate => Orotidine 5-phosphate + Diphosphate | cytosol | 2.4.2.10 | 1116225.3.1122_13.peg | -
OMPDC: Orotidine-5-Phosphate Decarboxylase | H+ + Orotidine 5-phosphate => CO2 + UMP | cytosol | 4.1.1.23 | 1116225.3.1121_14.peg | -
DHORD5: dihydroorotic acid (menaquinone-8) | (S)-dihydroorotate + Menaquinone 8 => Menaquinol 8 + Orotate | cytosol | 1.3.5.2 | 1116225.3.2475_12.peg | -
URIK1: Uridine Kinase (ATP:Uridine) | ATP + Uridine => ADP + H+ + UMP | cytosol | 2.7.1.213, 2.7.1.48 | MQW_RS13160 | -
URIK10: cytidine kinase (dCTP:Cytidine) | Cytidine + dCTP => CMP + dCDP + H+ | cytosol | 2.7.1.48 | MQW_RS13160 | -
URIK11: cytidine kinase (dUTP:Cytidine) | Cytidine + dUTP => CMP + dUDP + H+ | cytosol | 2.7.1.48 | MQW_RS13160 | -
URIK12: cytidine kinase (dATP:Cytidine) | Cytidine + dATP => CMP + dADP + H+ | cytosol | 2.7.1.48 | MQW_RS13160 | -
URIK13: cytidine kinase (dGTP:Cytidine) | Cytidine + dGTP => CMP + dGDP + H+ | cytosol | 2.7.1.48 | MQW_RS13160 | -
URIK14: cytidine kinase (dTTP:Cytidine) | Cytidine + dTTP => CMP + dTDP + H+ | cytosol | 2.7.1.48 | MQW_RS13160 | -
URIK2: uridine kinase (GTP:Uridine) | GTP + Uridine => GDP + H+ + UMP | cytosol | 2.7.1.48 | MQW_RS13160 | -
URIK3: uridine kinase (ITP:Uridine) | ITP(3-) + Uridine => H+ + IDP(3-) + UMP | cytosol | 2.7.1.48 | MQW_RS13160 | -
URIK4: uridine kinase (UTP:Uridine) | Uridine + UTP => H+ + UDP + UMP | cytosol | 2.7.1.48 | MQW_RS13160 | -
URIK5: uridine kinase (dCTP:Uridine) | dCTP + Uridine => dCDP + H+ + UMP | cytosol | 2.7.1.48 | MQW_RS13160 | -
URIK6: uridine kinase (dUTP:Uridine) | dUTP + Uridine => dUDP + H+ + UMP | cytosol | 2.7.1.48 | MQW_RS13160 | -
URIK7: uridine kinase (dATP:Uridine) | dATP + Uridine => dADP + H+ + UMP | cytosol | 2.7.1.48 | MQW_RS13160 | -
URIK8: uridine kinase (dGTP:Uridine) | dGTP + Uridine => dGDP + H+ + UMP | cytosol | 2.7.1.48 | MQW_RS13160 | -
URIK9: uridine kinase (dTTP:Uridine) | dTTP + Uridine => dTDP + H+ + UMP | cytosol | 2.7.1.48 | MQW_RS13160 | -
YUMPS: yUMP synthetase | alpha-D-Ribose 5-phosphate + uracil <=> H2O + Pseudouridine 5-phosphate | cytosol | 4.2.1.70 | (MQW_RS16180 and MQW_RS11475) or (MQW_RS12585 and unknown genes and MQW_RS11105 and unknown gene and MQW_RS13830) | -

Genes: 1116225.3.1117_5.peg, 1116225.3.1119_4.peg, 1116225.3.1120_1.peg, 1116225.3.2023_19.peg, 1116225.3.2475_12.peg, 1116225.3.1118_6.peg, 1116225.3.1121_14.peg, 1116225.3.1122_13.peg, MQW_RS13160, MQW_RS16180, MQW_RS11475, MQW_RS12585, MQW_RS11105, MQW_RS13830